Cardiolipin Biosynthesis CL(i-12:0/a-21:0/a-25:0/18:2(9Z,11Z)) (SMP0050503, PW051411)

Organism: Homo sapiens
Category: Disease

Steps:
1. NADH + Dihydroxyacetone phosphate + Hydrogen Ion => NAD + Glycerol 3-phosphate; catalyst: Glycerol-3-phosphate dehydrogenase [NAD(+)], cytoplasmic (GPD1)
2. Isododecanoyl-CoA + Glycerol 3-phosphate => Coenzyme A + LPA(i-12:0/0:0); catalyst: Glycerol-3-phosphate acyltransferase 1, mitochondrial (GPAM)
3. LPA(i-12:0/0:0) + Anteisoheneicosanoyl-CoA => Coenzyme A + PA(i-12:0/a-21:0); catalyst: 1-acyl-sn-glycerol-3-phosphate acyltransferase epsilon (AGPAT5)
4. Cytidine triphosphate + PA(i-12:0/a-21:0) => CDP-DG(i-12:0/a-21:0) + Pyrophosphate; catalyst: Phosphatidate cytidylyltransferase 2 (CDS2); EC 2.7.7.41
5. CDP-DG(i-12:0/a-21:0) + Glycerol 3-phosphate => Cytidine monophosphate + PGP(i-12:0/a-21:0); catalyst: CDP-diacylglycerol--glycerol-3-phosphate 3-phosphatidyltransferase, mitochondrial (PGS1); EC 2.7.8.5
6. Water + PGP(i-12:0/a-21:0) => Phosphate + PG(i-12:0/a-21:0); catalyst: Phosphatidylglycerophosphatase and protein-tyrosine phosphatase 1 (PTPMT1)
7. CDP-DG(a-25:0/18:2(9Z,11Z)) + PG(i-12:0/a-21:0) => Cytidine monophosphate + CL(i-12:0/a-21:0/a-25:0/18:2(9Z,11Z)); catalyst: Cardiolipin synthase (CRLS1)

Linked pathways:
Glycolysis via Dihydroxyacetone phosphate

Proteins:
Phosphatidate cytidylyltransferase 2 (CDS2, O95674); Cardiolipin synthase (CRLS1, Q9UJA2); CDP-diacylglycerol--glycerol-3-phosphate 3-phosphatidyltransferase, mitochondrial (PGS1, Q32NB8); Glycerol-3-phosphate acyltransferase 1, mitochondrial (GPAM, Q9HCL2); Glycerol-3-phosphate dehydrogenase [NAD(+)], cytoplasmic (GPD1, P21695); Phosphatidylglycerophosphatase and protein-tyrosine phosphatase 1 (PTPMT1, Q8WUK0); 1-acyl-sn-glycerol-3-phosphate acyltransferase epsilon (AGPAT5, Q9NUQ2)

Metabolites:
Anteisoheneicosanoyl-CoA; CDP-DG(a-25:0/18:2(9Z,11Z)); CDP-DG(i-12:0/a-21:0); CL(i-12:0/a-21:0/a-25:0/18:2(9Z,11Z)); Coenzyme A; Cytidine monophosphate; Cytidine triphosphate; Dihydroxyacetone phosphate; Glycerol 3-phosphate; Hydrogen Ion; Isododecanoyl-CoA; LPA(i-12:0/0:0); NAD; NADH; PA(i-12:0/a-21:0); PG(i-12:0/a-21:0); PGP(i-12:0/a-21:0); Phosphate; Pyrophosphate; Water

Description:
Cardiolipin (CL) is an important component of the inner mitochondrial membrane where it constitutes about 20% of the total lipid composition. It is essential for the optimal function of numerous enzymes that are involved in mitochondrial energy metabolism. (Wikipedia) Cardiolipin biosynthesis occurs mainly in the mitochondria, but there also exists an alternative synthesis route for CDP-diacylglycerol that takes place in the endoplasmic reticulum. This second route may supplement this pathway. All membrane-localized enzymes are coloured dark green in the image. First, dihydroxyacetone phosphate (or glycerone phosphate) from glycolysis is used by the cytosolic enzyme glycerol-3-phosphate dehydrogenase [NAD(+)] to synthesize sn-glycerol 3-phosphate. Second, the mitochondrial outer membrane enzyme glycerol-3-phosphate acyltransferase esterifies an acyl-group to the sn-1 position of sn-glycerol 3-phosphate to form 1-acyl-sn-glycerol 3-phosphate (lysophosphatidic acid or LPA). Third, the enzyme 1-acyl-sn-glycerol-3-phosphate acyltransferase converts LPA into phosphatidic acid (PA or 1,2-diacyl-sn-glycerol 3-phosphate) by esterifying an acyl-group to the sn-2 position of the glycerol backbone. PA is then transferred to the inner mitochondrial membrane to continue cardiolipin synthesis. Fourth, magnesium-dependent phosphatidate cytidylyltransferase catalyzes the conversion of PA into CDP-diacylglycerol. Fifth, CDP-diacylglycerol--glycerol-3-phosphate 3-phosphatidyltransferase synthesizes phosphatidylglycerophosphate (PGP). Sixth, phosphatidylglycerophosphatase and protein-tyrosine phosphatase dephosphorylates PGP to form phosphatidylglycerol (PG). Last, cardiolipin synthase catalyzes the synthesis of cardiolipin by transferring a phosphatidyl group from a second CDP-diacylglycerol to PG. It requires a divalent metal cation cofactor. Newly synthesized cardiolipins undergo remodeling, a process carried out by the enzyme tafazzin. A mutated tafazzin gene disrupts this post-synthetic remodeling and causes Barth syndrome (BTHS), an X-linked human disease (PMID: 16973164). BTHS patients seem to lack acyl specificity and consequently, many potential cardiolipin species can exist (PMID: 16226238).

References:
PMID 16678169, PMID 21173190, PMID 22409430, PMID 18238778, PMID 16460752, PMID 24549054, PMID 7772607, PMID 14702039, PMID 17974005